One subsystem of AGORA2 Enterococcus faecium LCT EF128, a genome-scale metabolic model of Enterococcus faecium LCT EF128, version 2.01: 6 reactions and 8 genes.

reaction | equation | compartment | EC | gene rule | PMID
Formamide hydro-lyase | Formamide <=> hydrogen cyanide + H2O | cytosol | - | Y7G_RS0111255 | -
Glycoaldehyde:CO2 ligase | CO2 + glycolaldehyde => H+ + 3-hydroxypyruvate | cytosol | 4.1.1.40 | Y7G_RS0104750 or WP_002293927.1 | -
lacaldehyde reductase (S-propane-1,2-diol forming) | H+ + (S)-lactaldehyde + NADH <=> (S)-propane-1,2-diol + NAD+ | cytosol | 1.1.1.77 | (Y7G_RS0101270 or WP_002294171.1) or (Y7G_RS0101270 or WP_002294171.1) | -
Phosphoglycolate Phosphatase | 2-phosphonatoglycolate(3-) + H2O => glycolate + phosphate | cytosol | 3.1.3.18 | E6A31_RS07365 | -
tartronate semialdehyde reductase irreversible | 2-Hydroxy-3-oxopropanoate + H+ + NADH => D-glycerate + NAD+ | cytosol | - | (E6A31_RS04250 or Y7G_RS0108760) or (Y7G_RS0108760 or E6A31_RS04250) | -
tartronate semialdehyde reductase, NADP | 2-Hydroxy-3-oxopropanoate + H+ + NADPH <=> D-glycerate + NADP+ | cytosol | 1.1.1.60 | (E6A31_RS04250 or Y7G_RS0108760) or (Y7G_RS0108760 or E6A31_RS04250) | -

Subsystem: Glyoxylate and dicarboxylate metabolism